Path2Models BMID000000142816: Biosynthesis of unsaturated fatty acids
Organism: Staphylococcus aureus (strain TCH60)
6 reactions and 6 genes.
The model assigns no subsystems; reactions are grouped by the KEGG pathway of their KEGG reaction, so a group may be only a fragment of its pathway. Arrows are two-way because the pipeline did not curate directions.

1. R07765 (MNXR1839_i), EC 1.3.1.93
   H(+) + NADH(2-) + (2E)-Octadecenoyl-[acp] <-> Octadecanoyl-[acyl-carrier protein] + NAD(+)  (intracellular)
   Genes: HMPREF0772_12226
   KEGG R07765

2. R07764 (MNXR148_i), EC 4.2.1.134
   H2O + (2E)-Octadecenoyl-[acp] <-> 3-Hydroxyoctadecanoyl-[acp]  (intracellular)
   Genes: HMPREF0772_11093
   KEGG R07764

3. R07763 (MNXR192_i), EC 1.1.1.100
   H(+) + 3-Oxostearoyl-[acp] + NADPH <-> 3-Hydroxyoctadecanoyl-[acp] + NADP(+)  (intracellular)
   Genes: HMPREF0772_11948 or HMPREF0772_12001
   KEGG R07763

4. R07759 (MNXR60504_i), EC 1.1.1.-, 1.1.1.211, 1.1.1.330
   H(+) + 3-oxooctadecanoyl-CoA(4-) + NADPH <-> 3-hydroxyoctadecanoyl-CoA(4-) + NADP(+)  (intracellular)
   Genes: HMPREF0772_11948 or HMPREF0772_12001
   KEGG R07759

5. R07762 (MNXR36453_i), EC 2.3.1.179, 2.3.1.199, 2.3.1.41
   CO(2) + 3-Oxostearoyl-[acp] + holo-[acyl-carrier protein] <-> carboxyacetyl-[acyl-carrier protein] + palmitoyl-[acyl-carrier protein]  (intracellular)
   Genes: HMPREF0772_12261
   KEGG R07762

6. Palmitoyl-CoA hydrolase (MNXR1988_i), EC 3.1.2.2, 3.1.2.22
   H2O + palmitoyl-CoA <-> H(+) + palmitate + CoA  (intracellular)
   Genes: HMPREF0772_10271
   KEGG R01274

Genes: HMPREF0772_12226, HMPREF0772_11093, HMPREF0772_12261, HMPREF0772_11948, HMPREF0772_12001, HMPREF0772_10271